# Biosynthesis of secondary metabolites - Rhodovulum sp. HP10 (part 1 of 3)
KEGG pathway rhov01110
Organism: Rhodovulum sp. HP10 (Prokaryotes > Bacteria > Alphaproteobacteria > Rhodovulum)
Derived from the reference map by orthology, which does not show that the pathway is active here.
Class: Pathway map

Valine/isoleucine biosynthesis, pyruvate => valine / 2-oxobutanoate => isoleucine (module M00019, complete in this genome):
1) Pyruvate <=> (S)-2-Acetolactate. (S)-2-Acetolactate + CO2 <=> 2 Pyruvate (R00226, EC 2.2.1.6). Catalysed by acetolactate synthase I/II/III large subunit: ACK8CO_02250, ACK8CO_08495, ACK8CO_11055; acetolactate synthase I/III small subunit: ilvN (ACK8CO_02255).
2) (S)-2-Acetolactate <=> 3-Hydroxy-3-methyl-2-oxobutanoic acid (R05071, EC 1.1.1.86). Catalysed by ketol-acid reductoisomerase: ilvC (ACK8CO_14865).
3) 3-Hydroxy-3-methyl-2-oxobutanoic acid <=> (R)-2,3-Dihydroxy-3-methylbutanoate. (R)-2,3-Dihydroxy-3-methylbutanoate + NADP+ <=> 3-Hydroxy-3-methyl-2-oxobutanoic acid + NADPH + H+ (R04440, EC 1.1.1.86). Catalysed by ketol-acid reductoisomerase: ilvC.
* Alternative to steps 2-3: (S)-2-Acetolactate => (R)-2,3-Dihydroxy-3-methylbutanoate. (R)-2,3-Dihydroxy-3-methylbutanoate + NADP+ <=> (S)-2-Acetolactate + NADPH + H+ (R04439, EC 1.1.1.86). Catalysed by ketol-acid reductoisomerase: ilvC.
4) (R)-2,3-Dihydroxy-3-methylbutanoate <=> 3-Methyl-2-oxobutanoic acid. (R)-2,3-Dihydroxy-3-methylbutanoate <=> 3-Methyl-2-oxobutanoic acid + H2O (R04441, EC 4.2.1.9). Catalysed by dihydroxy-acid dehydratase: ilvD (ACK8CO_01370).
5) 3-Methyl-2-oxobutanoic acid <=> L-Valine. L-Valine + 2-Oxoglutarate <=> 3-Methyl-2-oxobutanoic acid + L-Glutamate (R01214, EC 2.6.1.42). Catalysed by branched-chain amino acid aminotransferase: ACK8CO_04980, ACK8CO_09025.
6) New starting compound: 2-Oxobutanoate <=> (S)-2-Aceto-2-hydroxybutanoate. Pyruvate + 2-Oxobutanoate <=> (S)-2-Aceto-2-hydroxybutanoate + CO2 (R08648, EC 2.2.1.6). Catalysed by acetolactate synthase I/II/III large subunit: ACK8CO_02250, ACK8CO_08495, ACK8CO_11055; acetolactate synthase I/III small subunit: ilvN.
7) (S)-2-Aceto-2-hydroxybutanoate <=> (R)-3-Hydroxy-3-methyl-2-oxopentanoate (R05069, EC 1.1.1.86). Catalysed by ketol-acid reductoisomerase: ilvC.
8) (R)-3-Hydroxy-3-methyl-2-oxopentanoate <=> (R)-2,3-Dihydroxy-3-methylpentanoate. (R)-2,3-Dihydroxy-3-methylpentanoate + NADP+ <=> (R)-3-Hydroxy-3-methyl-2-oxopentanoate + NADPH + H+ (R05068, EC 1.1.1.86). Catalysed by ketol-acid reductoisomerase: ilvC.
9) (R)-2,3-Dihydroxy-3-methylpentanoate <=> (S)-3-Methyl-2-oxopentanoic acid. (R)-2,3-Dihydroxy-3-methylpentanoate <=> (S)-3-Methyl-2-oxopentanoic acid + H2O (R05070, EC 4.2.1.9). Catalysed by dihydroxy-acid dehydratase: ilvD.
10) (S)-3-Methyl-2-oxopentanoic acid <=> L-Isoleucine. L-Isoleucine + 2-Oxoglutarate <=> (S)-3-Methyl-2-oxopentanoic acid + L-Glutamate (R02199, EC 2.6.1.42). Catalysed by branched-chain amino acid aminotransferase: ACK8CO_04980, ACK8CO_09025.

Histidine biosynthesis, PRPP => histidine (module M00026, complete in this genome):
1) 5-Phospho-alpha-D-ribose 1-diphosphate <=> 1-(5-Phospho-D-ribosyl)-ATP. 1-(5-Phospho-D-ribosyl)-ATP + Diphosphate <=> ATP + 5-Phospho-alpha-D-ribose 1-diphosphate (R01071, EC 2.4.2.17). Catalysed by ATP phosphoribosyltransferase: hisG (ACK8CO_06320); ATP phosphoribosyltransferase regulatory subunit: ACK8CO_06325.
2) 1-(5-Phospho-D-ribosyl)-ATP <=> Phosphoribosyl-AMP. 1-(5-Phospho-D-ribosyl)-ATP + H2O <=> Phosphoribosyl-AMP + Diphosphate (R04035, EC 3.6.1.31). Catalysed by phosphoribosyl-ATP pyrophosphohydrolase: ACK8CO_16430.
3) Phosphoribosyl-AMP <=> 5-(5-Phospho-D-ribosylaminoformimino)-1-(5-phosphoribosyl)-imidazole-4-carboxamide. Phosphoribosyl-AMP + H2O <=> 5-(5-Phospho-D-ribosylaminoformimino)-1-(5-phosphoribosyl)-imidazole-4-carboxamide (R04037, EC 3.5.4.19). Catalysed by phosphoribosyl-AMP cyclohydrolase: hisI (ACK8CO_19170).
4) 5-(5-Phospho-D-ribosylaminoformimino)-1-(5-phosphoribosyl)-imidazole-4-carboxamide <=> N-(5'-Phospho-D-1'-ribulosylformimino)-5-amino-1-(5''-phospho-D-ribosyl)-4-imidazolecarboxamide (R04640, EC 5.3.1.16). Catalysed by phosphoribosylformimino-5-aminoimidazole carboxamide ribotide isomerase: hisA (ACK8CO_16420).
5) N-(5'-Phospho-D-1'-ribulosylformimino)-5-amino-1-(5''-phospho-D-ribosyl)-4-imidazolecarboxamide <=> D-erythro-1-(Imidazol-4-yl)glycerol 3-phosphate. N-(5'-Phospho-D-1'-ribulosylformimino)-5-amino-1-(5''-phospho-D-ribosyl)-4-imidazolecarboxamide + L-Glutamine <=> D-erythro-1-(Imidazol-4-yl)glycerol 3-phosphate + 1-(5'-Phosphoribosyl)-5-amino-4-imidazolecarboxamide + L-Glutamate (R04558, EC 4.3.2.10). Catalysed by imidazole glycerol-phosphate synthase subunit HisF: hisF (ACK8CO_16425); imidazole glycerol-phosphate synthase subunit HisH: hisH (ACK8CO_18085).
6) D-erythro-1-(Imidazol-4-yl)glycerol 3-phosphate <=> 3-(Imidazol-4-yl)-2-oxopropyl phosphate. D-erythro-1-(Imidazol-4-yl)glycerol 3-phosphate <=> 3-(Imidazol-4-yl)-2-oxopropyl phosphate + H2O (R03457, EC 4.2.1.19). Catalysed by imidazoleglycerol-phosphate dehydratase: hisB (ACK8CO_18090).
7) 3-(Imidazol-4-yl)-2-oxopropyl phosphate <=> L-Histidinol phosphate. L-Histidinol phosphate + 2-Oxoglutarate <=> 3-(Imidazol-4-yl)-2-oxopropyl phosphate + L-Glutamate (R03243, EC 2.6.1.9). Catalysed by histidinol-phosphate aminotransferase: hisC (ACK8CO_13080), ACK8CO_14405.
8) L-Histidinol phosphate <=> L-Histidinol. L-Histidinol phosphate + H2O <=> L-Histidinol + Orthophosphate (R03013, EC 3.1.3.15). Catalysed by histidinol-phosphatase: hisN (ACK8CO_08970).
9) L-Histidinol <=> L-Histidinal. L-Histidinol + NAD+ <=> L-Histidinal + NADH + H+ (R03012, EC 1.1.1.23). Catalysed by histidinol dehydrogenase: hisD (ACK8CO_09665).
10) L-Histidinal <=> L-Histidine. L-Histidinal + H2O + NAD+ <=> L-Histidine + NADH + H+ (R01163, EC 1.1.1.23). Catalysed by histidinol dehydrogenase: hisD.

C5 isoprenoid biosynthesis, non-mevalonate pathway (module M00096, complete in this genome):
1) D-Glyceraldehyde 3-phosphate + Pyruvate <=> 1-Deoxy-D-xylulose 5-phosphate. Pyruvate + D-Glyceraldehyde 3-phosphate <=> 1-Deoxy-D-xylulose 5-phosphate + CO2 (R05636, EC 2.2.1.7). Catalysed by 1-deoxy-D-xylulose-5-phosphate synthase: dxs (ACK8CO_08995), dxs (ACK8CO_10225).
2) 1-Deoxy-D-xylulose 5-phosphate <=> 2-C-Methyl-D-erythritol 4-phosphate. 2-C-Methyl-D-erythritol 4-phosphate + NADP+ <=> 1-Deoxy-D-xylulose 5-phosphate + NADPH + H+ (R05688, EC 1.1.1.267). Catalysed by 1-deoxy-D-xylulose-5-phosphate reductoisomerase: dxr (ACK8CO_19065).
3) 2-C-Methyl-D-erythritol 4-phosphate <=> 4-(Cytidine 5'-diphospho)-2-C-methyl-D-erythritol. 2-C-Methyl-D-erythritol 4-phosphate + CTP <=> 4-(Cytidine 5'-diphospho)-2-C-methyl-D-erythritol + Diphosphate (R05633, EC 2.7.7.60). Catalysed by 2-C-methyl-D-erythritol 4-phosphate cytidylyltransferase / 2-C-methyl-D-erythritol 2,4-cyclodiphosphate synthase: ACK8CO_18835.
4) 4-(Cytidine 5'-diphospho)-2-C-methyl-D-erythritol <=> 2-Phospho-4-(cytidine 5'-diphospho)-2-C-methyl-D-erythritol. 4-(Cytidine 5'-diphospho)-2-C-methyl-D-erythritol + ATP <=> 2-Phospho-4-(cytidine 5'-diphospho)-2-C-methyl-D-erythritol + ADP (R05634, EC 2.7.1.148). Catalysed by 4-diphosphocytidyl-2-C-methyl-D-erythritol kinase: ACK8CO_16635.
5) 2-Phospho-4-(cytidine 5'-diphospho)-2-C-methyl-D-erythritol <=> 2-C-Methyl-D-erythritol 2,4-cyclodiphosphate. 2-Phospho-4-(cytidine 5'-diphospho)-2-C-methyl-D-erythritol <=> 2-C-Methyl-D-erythritol 2,4-cyclodiphosphate + CMP (R05637, EC 4.6.1.12). Catalysed by 2-C-methyl-D-erythritol 4-phosphate cytidylyltransferase / 2-C-methyl-D-erythritol 2,4-cyclodiphosphate synthase: ACK8CO_18835.
6) 2-C-Methyl-D-erythritol 2,4-cyclodiphosphate <=> 1-Hydroxy-2-methyl-2-butenyl 4-diphosphate. 2-C-Methyl-D-erythritol 2,4-cyclodiphosphate + 2 Reduced ferredoxin <=> 1-Hydroxy-2-methyl-2-butenyl 4-diphosphate + H2O + 2 Oxidized ferredoxin (R08689, EC 1.17.7.1). Catalysed by (E)-4-hydroxy-3-methylbut-2-enyl-diphosphate synthase: ispG (ACK8CO_04145). Alternatively: 1-Hydroxy-2-methyl-2-butenyl 4-diphosphate + H2O + Oxidized flavodoxin <=> 2-C-Methyl-D-erythritol 2,4-cyclodiphosphate + Reduced flavodoxin (R10859, EC 1.17.7.3). Catalysed by (E)-4-hydroxy-3-methylbut-2-enyl-diphosphate synthase: ispG.
7) 1-Hydroxy-2-methyl-2-butenyl 4-diphosphate <=> Isopentenyl diphosphate. 1-Hydroxy-2-methyl-2-butenyl 4-diphosphate + 2 Reduced ferredoxin + 2 H+ <=> Isopentenyl diphosphate + 2 Oxidized ferredoxin + H2O (R05884, EC 1.17.7.4). Catalysed by 4-hydroxy-3-methylbut-2-en-1-yl diphosphate reductase: ispH (ACK8CO_08460).
8) Isopentenyl diphosphate <=> Dimethylallyl diphosphate (R01123, EC 5.3.3.2). Catalysed by isopentenyl-diphosphate Delta-isomerase: idi (ACK8CO_07315).

Shikimate pathway, phosphoenolpyruvate + erythrose-4P => chorismate (module M00022, complete in this genome):
1) Phosphoenolpyruvate + D-Erythrose 4-phosphate <=> 2-Dehydro-3-deoxy-D-arabino-heptonate 7-phosphate. Phosphoenolpyruvate + D-Erythrose 4-phosphate + H2O <=> 2-Dehydro-3-deoxy-D-arabino-heptonate 7-phosphate + Orthophosphate (R01826, EC 2.5.1.54). Catalysed by 3-deoxy-7-phosphoheptulonate synthase: ACK8CO_00245.
2) 2-Dehydro-3-deoxy-D-arabino-heptonate 7-phosphate <=> 3-Dehydroquinate. 2-Dehydro-3-deoxy-D-arabino-heptonate 7-phosphate <=> 3-Dehydroquinate + Orthophosphate (R03083, EC 4.2.3.4). Catalysed by 3-dehydroquinate synthase: aroB (ACK8CO_00430).
3) 3-Dehydroquinate <=> 3-Dehydroshikimate. 3-Dehydroquinate <=> 3-Dehydroshikimate + H2O (R03084, EC 4.2.1.10). Catalysed by 3-dehydroquinate dehydratase II: aroQ (ACK8CO_16900).
4) 3-Dehydroshikimate <=> Shikimate. Shikimate + NADP+ <=> 3-Dehydroshikimate + NADPH + H+ (R02413, EC 1.1.1.25). Catalysed by shikimate dehydrogenase: ACK8CO_09405.
5) Shikimate <=> Shikimate 3-phosphate. ATP + Shikimate <=> ADP + Shikimate 3-phosphate (R02412, EC 2.7.1.71). Catalysed by shikimate kinase: ACK8CO_00435.
6) Shikimate 3-phosphate <=> 5-O-(1-Carboxyvinyl)-3-phosphoshikimate. Phosphoenolpyruvate + Shikimate 3-phosphate <=> Orthophosphate + 5-O-(1-Carboxyvinyl)-3-phosphoshikimate (R03460, EC 2.5.1.19). Catalysed by 3-phosphoshikimate 1-carboxyvinyltransferase: aroA (ACK8CO_15225).
7) 5-O-(1-Carboxyvinyl)-3-phosphoshikimate <=> Chorismate. 5-O-(1-Carboxyvinyl)-3-phosphoshikimate <=> Chorismate + Orthophosphate (R01714, EC 4.2.3.5). Catalysed by chorismate synthase: aroC (ACK8CO_10085).

Tryptophan biosynthesis, chorismate => tryptophan (module M00023, complete in this genome):
1) Chorismate <=> Anthranilate. Chorismate + Ammonia <=> Anthranilate + Pyruvate + H2O (R00985, EC 4.1.3.27). Catalysed by anthranilate synthase component I: trpE (ACK8CO_17315); anthranilate synthase component II: ACK8CO_02065. Alternatively: Chorismate + L-Glutamine <=> Anthranilate + Pyruvate + L-Glutamate (R00986, EC 4.1.3.27). Catalysed by anthranilate synthase component I: trpE; anthranilate synthase component II: ACK8CO_02065.
2) Anthranilate <=> N-(5-Phospho-D-ribosyl)anthranilate. N-(5-Phospho-D-ribosyl)anthranilate + Diphosphate <=> Anthranilate + 5-Phospho-alpha-D-ribose 1-diphosphate (R01073, EC 2.4.2.18). Catalysed by anthranilate phosphoribosyltransferase: trpD (ACK8CO_02070).
3) N-(5-Phospho-D-ribosyl)anthranilate <=> 1-(2-Carboxyphenylamino)-1-deoxy-D-ribulose 5-phosphate (R03509, EC 5.3.1.24). Catalysed by phosphoribosylanthranilate isomerase: ACK8CO_15260.
4) 1-(2-Carboxyphenylamino)-1-deoxy-D-ribulose 5-phosphate <=> Indoleglycerol phosphate. 1-(2-Carboxyphenylamino)-1-deoxy-D-ribulose 5-phosphate <=> Indoleglycerol phosphate + CO2 + H2O (R03508, EC 4.1.1.48). Catalysed by indole-3-glycerol phosphate synthase: trpC (ACK8CO_02075).
5) Indoleglycerol phosphate <=> L-Tryptophan. L-Serine + Indoleglycerol phosphate <=> L-Tryptophan + D-Glyceraldehyde 3-phosphate + H2O (R02722, EC 4.2.1.20). Catalysed by tryptophan synthase alpha chain: trpA (ACK8CO_16890); tryptophan synthase beta chain: trpB (ACK8CO_15270).

Lycopene biosynthesis, geranylgeranyl-PP => lycopene (module M00097, complete in this genome):
1) Geranylgeranyl diphosphate <=> Prephytoene diphosphate. 2 Geranylgeranyl diphosphate <=> Diphosphate + Prephytoene diphosphate (R02065, EC 2.5.1.32). Catalysed by 15-cis-phytoene synthase: crtB (ACK8CO_07190).
2) Prephytoene diphosphate <=> 15-cis-Phytoene. Prephytoene diphosphate <=> Diphosphate + 15-cis-Phytoene (R04218, EC 2.5.1.32). Catalysed by 15-cis-phytoene synthase: crtB.
3) 15-cis-Phytoene <=> 15,9'-dicis-Phytofluene. Reaction R09653. No gene is listed for this step.
4) 15,9'-dicis-Phytofluene <=> 9,15,9'-tricis-zeta-Carotene. Reaction R09654. No gene is listed for this step.
5) 9,15,9'-tricis-zeta-Carotene <=> 9,9'-dicis-zeta-Carotene. Reaction R09655. No gene is listed for this step.
6) 9,9'-dicis-zeta-Carotene <=> 7,9,9'-tricis-Neurosporene. Reaction R09656. No gene is listed for this step.
7) 7,9,9'-tricis-Neurosporene <=> 7,9,7',9'-tetracis-Lycopene. Reaction R09658. No gene is listed for this step.
8) 7,9,7',9'-tetracis-Lycopene <=> Lycopene. Reaction R07512. No gene is listed for this step.
9) From the product of step 2: 15-cis-Phytoene <=> all-trans-Phytofluene. 15-cis-Phytoene + Acceptor <=> all-trans-Phytofluene + Reduced acceptor (R09692, EC 1.3.99.28, 1.3.99.29, 1.3.99.31). Catalysed by phytoene desaturase: ACK8CO_07195.
10) all-trans-Phytofluene <=> all-trans-zeta-Carotene. all-trans-Phytofluene + Acceptor <=> all-trans-zeta-Carotene + Reduced acceptor (R04787, EC 1.3.99.28, 1.3.99.29, 1.3.99.31). Catalysed by phytoene desaturase: ACK8CO_07195.
11) all-trans-zeta-Carotene <=> all-trans-Neurosporene. all-trans-zeta-Carotene + Reduced acceptor + Oxygen <=> all-trans-Neurosporene + 2 H2O + Acceptor (R04798, EC 1.3.99.26, 1.3.99.28, 1.3.99.31). Catalysed by phytoene desaturase: ACK8CO_07195.
12) all-trans-Neurosporene <=> Lycopene. all-trans-Neurosporene + Reduced acceptor + Oxygen <=> Lycopene + Acceptor + 2 H2O (R04800, EC 1.3.99.26, 1.3.99.31). Catalysed by phytoene desaturase: ACK8CO_07195.

Spirilloxanthin biosynthesis, bacteria, lycopene => spirilloxanthin (module M01039, complete in this genome):
1) Lycopene <=> 1-Hydroxy-1,2-dihydrolycopene. Lycopene + H2O <=> 1-Hydroxy-1,2-dihydrolycopene (R07519, EC 4.2.1.131). Catalysed by carotenoid 1,2-hydratase: crtC (ACK8CO_10150).
2) 1-Hydroxy-1,2-dihydrolycopene <=> 3,4-Dehydrorhodopin. 1-Hydroxy-1,2-dihydrolycopene + Acceptor <=> 3,4-Dehydrorhodopin + Reduced acceptor (R07520, EC 1.3.99.27). Catalysed by 1-hydroxycarotenoid 3,4-desaturase: crtD (ACK8CO_10155).
3) 3,4-Dehydrorhodopin <=> Anhydrorhodovibrin. 3,4-Dehydrorhodopin + S-Adenosyl-L-methionine <=> Anhydrorhodovibrin + S-Adenosyl-L-homocysteine (R07521, EC 2.1.1.210). Catalysed by demethylspheroidene O-methyltransferase: ACK8CO_10165.
4) Anhydrorhodovibrin <=> Rhodovibrin. Anhydrorhodovibrin + H2O <=> Rhodovibrin (R07522, EC 4.2.1.131). Catalysed by carotenoid 1,2-hydratase: crtC.
5) Rhodovibrin <=> Hydroxyspirilloxanthin (R07523, EC 1.3.99.27). Catalysed by 1-hydroxycarotenoid 3,4-desaturase: crtD.
6) Hydroxyspirilloxanthin <=> Spirilloxanthin. Hydroxyspirilloxanthin + S-Adenosyl-L-methionine <=> Spirilloxanthin + S-Adenosyl-L-homocysteine (R07524, EC 2.1.1.210). Catalysed by demethylspheroidene O-methyltransferase: ACK8CO_10165.

Leucine biosynthesis, 2-oxoisovalerate => 2-oxoisocaproate (module M00432, complete in this genome):
1) 3-Methyl-2-oxobutanoic acid + Acetyl-CoA <=> alpha-Isopropylmalate. alpha-Isopropylmalate + CoA <=> Acetyl-CoA + 3-Methyl-2-oxobutanoic acid + H2O (R01213, EC 2.3.3.13). Catalysed by 2-isopropylmalate synthase: cimA (ACK8CO_02920), ACK8CO_05785.
2) alpha-Isopropylmalate <=> (2R,3S)-3-Isopropylmalate. alpha-Isopropylmalate <=> 2-Isopropylmaleate + H2O (R03968, EC 4.2.1.33). Catalysed by 3-isopropylmalate/(R)-2-methylmalate dehydratase large subunit: leuC (ACK8CO_10385); 3-isopropylmalate/(R)-2-methylmalate dehydratase small subunit: leuD (ACK8CO_10375). Then: (2R,3S)-3-Isopropylmalate <=> 2-Isopropylmaleate + H2O (R04001, EC 4.2.1.33). Catalysed by 3-isopropylmalate/(R)-2-methylmalate dehydratase large subunit: leuC; 3-isopropylmalate/(R)-2-methylmalate dehydratase small subunit: leuD.
3) (2R,3S)-3-Isopropylmalate => 4-Methyl-2-oxopentanoate. (2R,3S)-3-Isopropylmalate + NAD+ <=> (2S)-2-Isopropyl-3-oxosuccinate + NADH + H+ (R04426, EC 1.1.1.85). Catalysed by 3-isopropylmalate dehydrogenase: leuB (ACK8CO_10365). Then: 4-Methyl-2-oxopentanoate + CO2 <=> (2S)-2-Isopropyl-3-oxosuccinate (R01652). Non-enzymatic.

dTDP-L-Rha biosynthesis, Glc-1P => dTDP-L-Rha (module M00793, complete in this genome):
1) D-Glucose 1-phosphate <=> dTDP-glucose. dTTP + D-Glucose 1-phosphate <=> Diphosphate + dTDP-glucose (R02328, EC 2.7.7.24). Catalysed by glucose-1-phosphate thymidylyltransferase: rfbA (ACK8CO_19525).
2) dTDP-glucose <=> dTDP-4-oxo-6-deoxy-D-glucose. dTDP-glucose <=> dTDP-4-oxo-6-deoxy-D-glucose + H2O (R06513, EC 4.2.1.46). Catalysed by dTDP-glucose 4,6-dehydratase: rfbB (ACK8CO_19515).
3) dTDP-4-oxo-6-deoxy-D-glucose <=> dTDP-4-dehydro-beta-L-rhamnose (R06514, EC 5.1.3.13). Catalysed by dTDP-4-dehydrorhamnose 3,5-epimerase: rfbC (ACK8CO_19510).
4) dTDP-4-dehydro-beta-L-rhamnose <=> dTDP-L-rhamnose. dTDP-L-rhamnose + NADP+ <=> dTDP-4-dehydro-beta-L-rhamnose + NADPH + H+ (R02777, EC 1.1.1.133). Catalysed by dTDP-4-dehydrorhamnose reductase: rfbD (ACK8CO_19520).

C10-C20 isoprenoid biosynthesis, bacteria (module M00364, complete in this genome):
1) Dimethylallyl diphosphate + Isopentenyl diphosphate <=> Geranyl diphosphate. Dimethylallyl diphosphate + Isopentenyl diphosphate <=> Diphosphate + Geranyl diphosphate (R01658, EC 2.5.1.1). Catalysed by farnesyl diphosphate synthase: ACK8CO_09000; geranylgeranyl diphosphate synthase, type II: ACK8CO_10160.
2) Geranyl diphosphate + Isopentenyl diphosphate <=> trans,trans-Farnesyl diphosphate. Geranyl diphosphate + Isopentenyl diphosphate <=> Diphosphate + trans,trans-Farnesyl diphosphate (R02003, EC 2.5.1.10). Catalysed by farnesyl diphosphate synthase: ACK8CO_09000; geranylgeranyl diphosphate synthase, type II: ACK8CO_10160.
3) trans,trans-Farnesyl diphosphate + Isopentenyl diphosphate <=> Geranylgeranyl diphosphate. trans,trans-Farnesyl diphosphate + Isopentenyl diphosphate <=> Diphosphate + Geranylgeranyl diphosphate (R02061, EC 2.5.1.29). Catalysed by geranylgeranyl diphosphate synthase, type II: ACK8CO_10160.

Riboflavin biosynthesis, plants and bacteria, GTP => riboflavin/FMN/FAD (module M00125, partly present):
1) GTP <=> 2,5-Diamino-6-(5-phospho-D-ribosylamino)pyrimidin-4(3H)-one. GTP + 4 H2O <=> Formate + 2,5-Diamino-6-(5-phospho-D-ribosylamino)pyrimidin-4(3H)-one + 2 Orthophosphate (R00425, EC 3.5.4.25). Catalysed by GTP cyclohydrolase II: ribA (ACK8CO_10115); 3,4-dihydroxy 2-butanone 4-phosphate synthase / GTP cyclohydrolase II: ribB (ACK8CO_15340).
2) 2,5-Diamino-6-(5-phospho-D-ribosylamino)pyrimidin-4(3H)-one <=> 5-Amino-6-(5'-phosphoribosylamino)uracil. 2,5-Diamino-6-(5-phospho-D-ribosylamino)pyrimidin-4(3H)-one + H2O <=> 5-Amino-6-(5'-phosphoribosylamino)uracil + Ammonia (R03459, EC 3.5.4.26). Catalysed by diaminohydroxyphosphoribosylaminopyrimidine deaminase / 5-amino-6-(5-phosphoribosylamino)uracil reductase: ribD (ACK8CO_15325).
3) 5-Amino-6-(5'-phosphoribosylamino)uracil <=> 5-Amino-6-(5'-phospho-D-ribitylamino)uracil. 5-Amino-6-(5'-phospho-D-ribitylamino)uracil + NADP+ <=> 5-Amino-6-(5'-phosphoribosylamino)uracil + NADPH + H+ (R03458, EC 1.1.1.193). Catalysed by diaminohydroxyphosphoribosylaminopyrimidine deaminase / 5-amino-6-(5-phosphoribosylamino)uracil reductase: ribD.
4) 5-Amino-6-(5'-phospho-D-ribitylamino)uracil <=> 5-Amino-6-(1-D-ribitylamino)uracil. Reaction R07280. No gene is listed for this step.
5) New starting compound: D-Ribulose 5-phosphate <=> L-3,4-Dihydroxybutan-2-one 4-phosphate. D-Ribulose 5-phosphate <=> L-3,4-Dihydroxybutan-2-one 4-phosphate + Formate (R07281, EC 4.1.99.12). Catalysed by 3,4-dihydroxy 2-butanone 4-phosphate synthase / GTP cyclohydrolase II: ribB.
6) 5-Amino-6-(1-D-ribitylamino)uracil + L-3,4-Dihydroxybutan-2-one 4-phosphate <=> 6,7-Dimethyl-8-(D-ribityl)lumazine. 5-Amino-6-(1-D-ribitylamino)uracil + L-3,4-Dihydroxybutan-2-one 4-phosphate <=> 6,7-Dimethyl-8-(D-ribityl)lumazine + 2 H2O + Orthophosphate (R04457, EC 2.5.1.78). Catalysed by 6,7-dimethyl-8-ribityllumazine synthase: ACK8CO_15345.
7) 6,7-Dimethyl-8-(D-ribityl)lumazine <=> Riboflavin. 2 6,7-Dimethyl-8-(D-ribityl)lumazine <=> Riboflavin + 5-Amino-6-(1-D-ribitylamino)uracil (R00066, EC 2.5.1.9). Catalysed by riboflavin synthase: ACK8CO_15335.
8) Riboflavin <=> FMN. ATP + Riboflavin <=> ADP + FMN (R00549, EC 2.7.1.26). Catalysed by riboflavin kinase / FMN adenylyltransferase: ACK8CO_06775.
9) FMN <=> FAD. ATP + FMN <=> Diphosphate + FAD (R00161, EC 2.7.7.2). Catalysed by riboflavin kinase / FMN adenylyltransferase: ACK8CO_06775.

Heme biosynthesis, plants and bacteria, glutamate => heme (module M00121, partly present):
1) L-Glutamate <=> L-Glutamyl-tRNA(Glu). tRNA(Glu) + L-Glutamate + ATP <=> L-Glutamyl-tRNA(Glu) + Diphosphate + AMP (R05578, EC 6.1.1.17). Catalysed by glutamyl-tRNA synthetase: gltX (ACK8CO_02100), gltX (ACK8CO_15575).
2) L-Glutamyl-tRNA(Glu) <=> (S)-4-Amino-5-oxopentanoate. Reaction R04109. No gene is listed for this step.
3) (S)-4-Amino-5-oxopentanoate <=> 5-Aminolevulinate. Reaction R02272. No gene is listed for this step.
4) 5-Aminolevulinate <=> Porphobilinogen. 2 5-Aminolevulinate <=> Porphobilinogen + 2 H2O (R00036, EC 4.2.1.24). Catalysed by porphobilinogen synthase: hemB (ACK8CO_00400).
5) Porphobilinogen <=> Hydroxymethylbilane. 4 Porphobilinogen + H2O <=> Hydroxymethylbilane + 4 Ammonia (R00084, EC 2.5.1.61). Catalysed by hydroxymethylbilane synthase: hemC (ACK8CO_06915).
6) Hydroxymethylbilane <=> Uroporphyrinogen III. Hydroxymethylbilane <=> Uroporphyrinogen III + H2O (R03165, EC 4.2.1.75). Catalysed by uroporphyrinogen-III synthase: ACK8CO_09575.
7) Uroporphyrinogen III <=> Coproporphyrinogen III. Uroporphyrinogen III <=> Coproporphyrinogen III + 4 CO2 (R03197, EC 4.1.1.37). Catalysed by uroporphyrinogen decarboxylase: hemE (ACK8CO_06920).
8) Coproporphyrinogen III <=> Protoporphyrinogen IX. Coproporphyrinogen III + Oxygen <=> Protoporphyrinogen IX + 2 CO2 + 2 H2O (R03220, EC 1.3.3.3). Catalysed by coproporphyrinogen III oxidase: hemF (ACK8CO_06930). Alternatively: Coproporphyrinogen III + 2 S-Adenosyl-L-methionine <=> Protoporphyrinogen IX + 2 CO2 + 2 L-Methionine + 2 5'-Deoxyadenosine (R06895, EC 1.3.98.3). Catalysed by oxygen-independent coproporphyrinogen III oxidase: hemN (ACK8CO_07020).
9) Protoporphyrinogen IX => Protoporphyrin. Protoporphyrinogen IX + 3 Acceptor <=> Protoporphyrin + 3 Reduced acceptor (R12605, EC 1.3.99.-). Catalysed by protoporphyrinogen IX oxidase: ACK8CO_09395.
10) Protoporphyrin <=> Heme. Protoporphyrin + Fe2+ <=> Heme + 2 H+ (R00310, EC 4.98.1.1). Catalysed by protoporphyrin/coproporphyrin ferrochelatase: hemH (ACK8CO_09245).

Lysine biosynthesis, DAP aminotransferase pathway, aspartate => lysine (module M00527, partly present):
1) L-Aspartate <=> 4-Phospho-L-aspartate. ATP + L-Aspartate <=> ADP + 4-Phospho-L-aspartate (R00480, EC 2.7.2.4). Catalysed by aspartate kinase: ACK8CO_01110, ACK8CO_15960.
2) 4-Phospho-L-aspartate <=> L-Aspartate 4-semialdehyde. L-Aspartate 4-semialdehyde + Orthophosphate + NADP+ <=> 4-Phospho-L-aspartate + NADPH + H+ (R02291, EC 1.2.1.11). Catalysed by aspartate-semialdehyde dehydrogenase: ACK8CO_08860.
3) L-Aspartate 4-semialdehyde <=> (2S,4S)-4-Hydroxy-2,3,4,5-tetrahydrodipicolinate. L-Aspartate 4-semialdehyde + Pyruvate <=> (2S,4S)-4-Hydroxy-2,3,4,5-tetrahydrodipicolinate + H2O (R10147, EC 4.3.3.7). Catalysed by 4-hydroxy-tetrahydrodipicolinate synthase: dapA (ACK8CO_08610), dapA (ACK8CO_10470), ACK8CO_10530, ACK8CO_10535, ACK8CO_11730, ACK8CO_13865.
4) (2S,4S)-4-Hydroxy-2,3,4,5-tetrahydrodipicolinate <=> 2,3,4,5-Tetrahydrodipicolinate. 2,3,4,5-Tetrahydrodipicolinate + NAD+ + H2O <=> (2S,4S)-4-Hydroxy-2,3,4,5-tetrahydrodipicolinate + NADH + H+ (R04198, EC 1.17.1.8). Catalysed by 4-hydroxy-tetrahydrodipicolinate reductase: dapB (ACK8CO_08240). Alternatively: 2,3,4,5-Tetrahydrodipicolinate + NADP+ + H2O <=> (2S,4S)-4-Hydroxy-2,3,4,5-tetrahydrodipicolinate + NADPH + H+ (R04199, EC 1.17.1.8). Catalysed by 4-hydroxy-tetrahydrodipicolinate reductase: dapB.
5) 2,3,4,5-Tetrahydrodipicolinate <=> LL-2,6-Diaminoheptanedioate. Reaction R07613. No gene is listed for this step.
6) LL-2,6-Diaminoheptanedioate <=> meso-2,6-Diaminoheptanedioate (R02735, EC 5.1.1.7). Catalysed by diaminopimelate epimerase: dapF (ACK8CO_10035).
7) meso-2,6-Diaminoheptanedioate <=> L-Lysine. meso-2,6-Diaminoheptanedioate <=> L-Lysine + CO2 (R00451, EC 4.1.1.20). Catalysed by diaminopimelate decarboxylase: lysA (ACK8CO_16720).

Siroheme biosynthesis, glutamyl-tRNA => siroheme (module M00846, partly present):
1) L-Glutamyl-tRNA(Glu) <=> (S)-4-Amino-5-oxopentanoate. Reaction R04109. No gene is listed for this step.
2) (S)-4-Amino-5-oxopentanoate <=> 5-Aminolevulinate. Reaction R02272. No gene is listed for this step.
3) 5-Aminolevulinate <=> Porphobilinogen. Reaction R00036 (hemB), as in step 4 of module M00121.
4) Porphobilinogen <=> Hydroxymethylbilane. Reaction R00084 (hemC), as in step 5 of module M00121.
5) Hydroxymethylbilane <=> Uroporphyrinogen III. Reaction R03165 (ACK8CO_09575), as in step 6 of module M00121.
6) Uroporphyrinogen III <=> Precorrin 2. 2 S-Adenosyl-L-methionine + Uroporphyrinogen III <=> 2 S-Adenosyl-L-homocysteine + Precorrin 2 (R03194, EC 2.1.1.107). Catalysed by uroporphyrin-III C-methyltransferase / precorrin-2 dehydrogenase / sirohydrochlorin ferrochelatase: cysG (ACK8CO_02035); uroporphyrin-III C-methyltransferase: cobA (ACK8CO_17855).
7) Precorrin 2 <=> Sirohydrochlorin. Precorrin 2 + NAD+ <=> Sirohydrochlorin + NADH + H+ (R03947, EC 1.3.1.76). Catalysed by uroporphyrin-III C-methyltransferase / precorrin-2 dehydrogenase / sirohydrochlorin ferrochelatase: cysG.
8) Sirohydrochlorin <=> Siroheme. Siroheme + 2 H+ <=> Fe2+ + Sirohydrochlorin (R02864, EC 4.99.1.4). Catalysed by uroporphyrin-III C-methyltransferase / precorrin-2 dehydrogenase / sirohydrochlorin ferrochelatase: cysG.

Ubiquinone biosynthesis, O2-independent, prokaryotes, chorismate (+ polyprenyl-PP) => ubiquinol (module M00989, partly present):
1) Chorismate <=> 4-Hydroxybenzoate. Reaction R01302. No gene is listed for this step.
2) 4-Hydroxybenzoate + all-trans-Polyprenyl diphosphate <=> 4-Hydroxy-3-polyprenylbenzoate. all-trans-Polyprenyl diphosphate + 4-Hydroxybenzoate <=> 4-Hydroxy-3-polyprenylbenzoate + Diphosphate (R05000, EC 2.5.1.39). Catalysed by 4-hydroxybenzoate polyprenyltransferase: ubiA (ACK8CO_15050).
3) 4-Hydroxy-3-polyprenylbenzoate <=> 2-Polyprenylphenol. Reaction R04985. No gene is listed for this step.
4) 2-Polyprenylphenol <=> 2-Polyprenyl-6-hydroxyphenol. 2-Polyprenylphenol + Prephenate + Acceptor <=> 2-Polyprenyl-6-hydroxyphenol + Phenylpyruvate + CO2 + Reduced acceptor (R13439, EC 1.97.1.15). Catalysed by 2-(all-trans-polyprenyl)phenol 6-hydroxylase (prephenate) UbiU: ubiU (ACK8CO_14955); 2-(all-trans-polyprenyl)phenol 6-hydroxylase (prephenate) UbiV: ubiV (ACK8CO_14960).
5) 2-Polyprenyl-6-hydroxyphenol <=> 2-Polyprenyl-6-methoxyphenol. 2-Polyprenyl-6-hydroxyphenol + S-Adenosyl-L-methionine <=> 2-Polyprenyl-6-methoxyphenol + S-Adenosyl-L-homocysteine (R08769, EC 2.1.1.222). Catalysed by 2-polyprenyl-6-hydroxyphenyl methylase / 3-demethylubiquinone-9 3-methyltransferase: ubiG (ACK8CO_09215).
6) 2-Polyprenyl-6-methoxyphenol <=> 2-Methoxy-6-all-trans-polyprenyl-1,4-benzoquinol. 2-Polyprenyl-6-methoxyphenol + Prephenate + Acceptor <=> 2-Methoxy-6-all-trans-polyprenyl-1,4-benzoquinol + Phenylpyruvate + CO2 + Reduced acceptor (R13440, EC 1.97.1.15). Catalysed by 2-(all-trans-polyprenyl)phenol 6-hydroxylase (prephenate) UbiU: ubiU; 2-(all-trans-polyprenyl)phenol 6-hydroxylase (prephenate) UbiV: ubiV.
7) 2-Methoxy-6-all-trans-polyprenyl-1,4-benzoquinol <=> 5-Methoxy-2-methyl-3-(all-trans-polyprenyl)benzene-1,4-diol. S-Adenosyl-L-methionine + 2-Methoxy-6-all-trans-polyprenyl-1,4-benzoquinol <=> S-Adenosyl-L-homocysteine + 5-Methoxy-2-methyl-3-(all-trans-polyprenyl)benzene-1,4-diol (R09737, EC 2.1.1.201). Catalysed by demethylmenaquinone methyltransferase / 2-methoxy-6-polyprenyl-1,4-benzoquinol methylase: ubiE (ACK8CO_11945).
8) 5-Methoxy-2-methyl-3-(all-trans-polyprenyl)benzene-1,4-diol <=> 3-Demethylubiquinol. 5-Methoxy-2-methyl-3-(all-trans-polyprenyl)benzene-1,4-diol + Prephenate + Acceptor <=> 3-Demethylubiquinol + Phenylpyruvate + CO2 + Reduced acceptor (R13441, EC 1.97.1.15). Catalysed by 2-(all-trans-polyprenyl)phenol 6-hydroxylase (prephenate) UbiU: ubiU; 2-(all-trans-polyprenyl)phenol 6-hydroxylase (prephenate) UbiV: ubiV.
9) 3-Demethylubiquinol <=> Ubiquinol. S-Adenosyl-L-methionine + 3-Demethylubiquinol <=> S-Adenosyl-L-homocysteine + Ubiquinol (R12657, EC 2.1.1.64). Catalysed by 2-polyprenyl-6-hydroxyphenyl methylase / 3-demethylubiquinone-9 3-methyltransferase: ubiG.

Glyoxylate cycle (module M00012, partly present):
1) Acetyl-CoA + Oxaloacetate <=> Citrate. Citrate + CoA <=> Acetyl-CoA + H2O + Oxaloacetate (R00351, EC 2.3.3.1, 2.3.3.5). Catalysed by citrate synthase: gltA (ACK8CO_02105); 2-methylcitrate synthase: prpC (ACK8CO_06645).
2) Citrate <=> cis-Aconitate. Citrate <=> cis-Aconitate + H2O (R01325, EC 4.2.1.3). Catalysed by aconitate hydratase A / 2-methylisocitrate dehydratase: acnA (ACK8CO_04010).
3) cis-Aconitate <=> Isocitrate. Isocitrate <=> cis-Aconitate + H2O (R01900, EC 4.2.1.3). Catalysed by aconitate hydratase A / 2-methylisocitrate dehydratase: acnA.
4) Isocitrate <=> Glyoxylate. Reaction R00479. No gene is listed for this step.
5) Acetyl-CoA + Glyoxylate <=> (S)-Malate. (S)-Malate + CoA <=> Acetyl-CoA + H2O + Glyoxylate (R00472, EC 2.3.3.9). Catalysed by malate synthase: ACK8CO_05235.
6) (S)-Malate <=> Oxaloacetate. (S)-Malate + NAD+ <=> Oxaloacetate + NADH + H+ (R00342, EC 1.1.1.37). Catalysed by malate dehydrogenase: mdh (ACK8CO_05150).
